Path2Models BMID000000141918: Alanine, aspartate and glutamate metabolism
Organism: Corynebacterium jeikeium (strain K411)
29 reactions and 43 genes.
The model assigns no subsystems; reactions are grouped by the KEGG pathway of their KEGG reaction, so a group may be only a fragment of its pathway. Arrows are two-way because the pipeline did not curate directions.

- H2O + L-glutamine zwitterion + 5-phosphoribosyl diphosphate <=> diphosphate(3-) + 5-phosphonato-D-ribosylaminium(1-) + L-glutamate in the intracellular. 5-phosphoribosylamine:diphosphate phospho-alpha-D-ribosyltransferase (glutamate-amidating) (EC 2.4.2.14), encoded by jk0358 or MetaCyc_GJ8V_366_MONOMER.
- H2O + 2 ATP + L-glutamine zwitterion + bicarbonate <=> 2 H(+) + carbamoyl phosphate(2-) + 2 ADP + L-glutamate + phosphate in the intracellular. hydrogen-carbonate:L-glutamine amido-ligase (ADP-forming, carbamate-phosphorylating) (EC 6.3.5.5), encoded by jk1022 or jk1023 or MetaCyc_GJ8V_1057_MONOMER or MetaCyc_GJ8V_1058_MONOMER.
- H(+) + N-carbamoyl-L-aspartate(2-) + phosphate <=> carbamoyl phosphate(2-) + L-aspartate(1-) in the intracellular. carbamoyl-phosphate:L-aspartate carbamoyltransferase (EC 2.1.3.2), encoded by jk1025 or MetaCyc_GJ8V_1060_MONOMER.
- H(+) + IMP(2-) + L-aspartate(1-) + GTP <=> 2 H(+) + GDP(2-) + N(6)-(1,2-dicarboxylatoethyl)-AMP(4-) + phosphate in the intracellular. IMP:L-aspartate ligase (GDP-forming) (EC 6.3.4.4), encoded by jk0222 or MetaCyc_GJ8V_228_MONOMER.
- AMP + fumarate(2-) <=> N(6)-(1,2-dicarboxylatoethyl)-AMP(4-) in the intracellular. N6-(1,2-dicarboxyethyl)AMP AMP-lyase (fumarate-forming) (EC 4.3.2.2), encoded by jk0349 or MetaCyc_GJ8V_357_MONOMER.
- H2O + ATP + L-glutamine zwitterion + L-aspartate(1-) <=> H(+) + diphosphate(3-) + AMP + L-asparagine zwitterion + L-glutamate in the intracellular. L-aspartate:L-glutamine amido-ligase (AMP-forming) (EC 6.3.5.4), encoded by jk0714 or jk0762 or jk0076 or jk0077 or MetaCyc_GJ8V_743_MONOMER.
- NH4(+) + L-aspartate(1-) <=> L-asparagine zwitterion + H2O in the intracellular. L-Asparagine amidohydrolase (EC 3.5.1.1, 3.5.1.38, 3.5.5.4), encoded by jk0762 or jk0714 or MetaCyc_GJ8V_791_MONOMER.
- H(+) + diphosphate(3-) + AMP + L-asparagine zwitterion <=> NH4(+) + ATP + L-aspartate(1-) in the intracellular. L-aspartate:ammonia ligase (AMP-forming) (EC 6.3.1.1, 6.3.5.4), encoded by jk0714 or jk0762 or MetaCyc_GJ8V_743_MONOMER.
- H(+) + diphosphate(3-) + AMP + (N(omega)-L-arginino)succinate(1-) <=> L-citrulline zwitterion + ATP + L-aspartate(1-) in the intracellular. L-Citrulline:L-aspartate ligase (AMP-forming) (EC 6.3.4.5), encoded by jk0847 or MetaCyc_GJ8V_877_MONOMER.
- NH4(+) + fumarate(2-) <=> L-aspartate(1-) in the intracellular. L-Aspartate ammonia-lyase (EC 3.5.1.38, 4.3.1.1), encoded by jk0951 or MetaCyc_GJ8V_985_MONOMER.
- pyruvate + L-aspartate(1-) <=> L-alanine zwitterion + oxaloacetate in the intracellular. L-alanine:oxaloacetate aminotransferase (EC 2.6.1.12), encoded by jk0175.
- pyruvate + L-glutamate <=> 2-oxoglutarate + L-alanine zwitterion in the intracellular. L-Alanine:2-oxoglutarate aminotransferase (EC 2.6.1.2), encoded by jk0175 or MetaCyc_GJ8V_181_MONOMER.
- H(+) + 2-oxoglutarate + L-glutamine zwitterion + NADPH <=> NADP(+) + 2 L-glutamate in the intracellular. L-Glutamate:NADP+ oxidoreductase (transaminating) (EC 1.4.1.13), encoded by jk0076 or jk0077 or jk1192 or jk0714 or MetaCyc_GJ8V_79_MONOMER or MetaCyc_GJ8V_80_MONOMER.
- H(+) + NADH(2-) + 2-oxoglutarate + L-glutamine zwitterion <=> NAD(+) + 2 L-glutamate in the intracellular. L-glutamate:NAD+ oxidoreductase (transaminating) (EC 1.4.1.14), encoded by jk0076 or jk0077 or jk1192 or jk0714.
- H2O + NADP(+) + L-glutamate <=> H(+) + NH4(+) + 2-oxoglutarate + NADPH in the intracellular. L-Glutamate:NADP+ oxidoreductase (deaminating) (EC 1.4.1.13, 1.4.1.2, 1.4.1.3, 1.4.1.4), encoded by jk1192 or jk0076 or jk0077 or MetaCyc_GJ8V_79_MONOMER or MetaCyc_GJ8V_80_MONOMER or MetaCyc_GJ8V_1234_MONOMER.
- H2O + NAD(+) + L-glutamate <=> H(+) + NADH(2-) + NH4(+) + 2-oxoglutarate in the intracellular. L-glutamate:NAD+ oxidoreductase (deaminating) (EC 1.4.1.2, 1.4.1.3, 1.4.1.4), encoded by jk1192 or jk0076 or jk0077.
- oxaloacetate + L-glutamate <=> 2-oxoglutarate + L-aspartate(1-) in the intracellular. L-Aspartate:2-oxoglutarate aminotransferase (EC 2.6.1.1), encoded by jk0175 or MetaCyc_GJ8V_2069_MONOMER.
- H2O + 2-oxoglutaramate <=> NH4(+) + 2-oxoglutarate in the intracellular. 2-oxoglutaramate amidohydrolase (EC 3.5.1.-, 3.5.1.111, 3.5.1.3, 3.5.1.36), no gene assigned.
- 4-oxobutanoate + L-glutamate <=> 4-aminobutanoate + 2-oxoglutarate in the intracellular. 4-aminobutanoate:2-oxoglutarate aminotransferase (EC 2.6.1.19), encoded by MetaCyc_GJ8V_615_MONOMER.
- H(+) + L-glutamine zwitterion + ADP + phosphate <=> NH4(+) + ATP + L-glutamate in the intracellular. L-Glutamate:ammonia ligase (ADP-forming) (EC 6.3.1.2), encoded by jk0675 or jk0702.
- 2 H2O + (S)-1-pyrroline-5-carboxylate + NAD(+) <=> H(+) + NADH(2-) + L-glutamate in the intracellular. (S)-1-pyrroline-5-carboxylate:NAD+ oxidoreductase (EC 1.5.1.-, 1.5.1.12), encoded by jk0454 or MetaCyc_GJ8V_471_MONOMER.
- 2 H2O + (S)-1-pyrroline-5-carboxylate + NADP(+) <=> H(+) + NADPH + L-glutamate in the intracellular. (S)-1-pyrroline-5-carboxylate:NADP+ oxidoreductase (EC 1.5.1.12), encoded by jk0454.
- L-glutamine zwitterion + beta-D-fructofuranose 6-phosphate(2-) <=> 2-ammonio-2-deoxy-D-glucopyranose 6-phosphate(1-) + L-glutamate in the intracellular. L-glutamine:D-fructose-6-phosphate isomerase (deaminating) (EC 2.6.1.16), encoded by jk1735 or jk0065 or MetaCyc_GJ8V_1784_MONOMER.
- H2O + L-glutamine zwitterion <=> NH4(+) + L-glutamate in the intracellular. L-Glutamine amidohydrolase (EC 1.4.1.13, 1.4.7.1, 3.5.1.2, 3.5.1.38, 4.3.3.6, 6.3.5.4, 6.3.5.5), encoded by jk0675 or jk0702 or MetaCyc_GJ8V_1095_MONOMER or MetaCyc_GJ8V_79_MONOMER or MetaCyc_GJ8V_80_MONOMER or MetaCyc_GJ8V_743_MONOMER or MetaCyc_GJ8V_1057_MONOMER or MetaCyc_GJ8V_1058_MONOMER.
- H2O + L-alanine zwitterion + NAD(+) <=> H(+) + NADH(2-) + NH4(+) + pyruvate in the intracellular. L-Alanine:NAD+ oxidoreductase (deaminating) (EC 1.4.1.1), encoded by jk0175.
- 2 H(+) + NADH(2-) + succinate(2-) <=> 4-oxobutanoate + H2O + NAD(+) in the intracellular. Succinate-semialdehyde:NAD+ oxidoreductase (EC 1.2.1.16, 1.2.1.24), encoded by jk0450 or MetaCyc_GJ8V_467_MONOMER.
- 2 H(+) + succinate(2-) + NADPH <=> 4-oxobutanoate + H2O + NADP(+) in the intracellular. Succinate-semialdehyde:NADP+ oxidoreductase (EC 1.2.1.16, 1.2.1.79), encoded by jk0450 or MetaCyc_GJ8V_1519_MONOMER.
- pyruvate + glycine <=> L-alanine zwitterion + glyoxylate in the intracellular. L-Alanine:glyoxylate aminotransferase (EC 2.6.1.44), encoded by jk0175.
- L-argininium(1+) + fumarate(2-) <=> (N(omega)-L-arginino)succinate(1-) in the intracellular. 2-(Nomega-L-arginino)succinate arginine-lyase (fumarate-forming) (EC 4.3.2.1), encoded by jk0848 or MetaCyc_GJ8V_878_MONOMER.